Organism: Mus musculus
Category: Metabolic
Propagated by homology from PW027814

Summary:
A triglyceride (TG, triacylglycerol, TAG, or triacylglyceride) is an ester derived from glycerol and three fatty acids. Triglycerides are the main constituents of body fat in humans and other animals, as well as vegetable fat. They are also present in the blood to enable the bidirectional transference of adipose fat and blood glucose from the liver, and are a major component of human skin oils. (Wikipedia) De novo biosynthesis of triglycerides is also known as the phosphatidic acid pathway, and it is mainly associated with the liver and adipose tissue. All membrane-localized enzymes are coloured dark green in the image. First, dihydroxyacetone phosphate (or glycerone phosphate) from glycolysis is used by the cytosolic enzyme glycerol-3-phosphate dehydrogenase [NAD(+)] to synthesize sn-glycerol 3-phosphate. Second, the mitochondrial outer membrane enzyme glycerol-3-phosphate acyltransferase esterifies an acyl-group to the sn-1 position of sn-glycerol 3-phosphate to form 1-acyl-sn-glycerol 3-phosphate (lysophosphatidic acid or LPA). The next three steps are localized to the endoplasmic reticulum membrane. The enzyme 1-acyl-sn-glycerol-3-phosphate acyltransferase converts LPA into phosphatidic acid (1,2-diacyl-sn-glycerol 3-phosphate) by esterifying an acyl-group to the sn-2 position of the glycerol backbone. Next, magnesium-dependent phosphatidate phosphatase catalyzes the conversion of phosphatidic acid into diacylglycerol. Last, the enzyme diacylglycerol O-acyltransferase synthesizes triacylglycerol from diacylglycerol and a fatty acyl-CoA.

Reactions among these elements:
1. Dihydroxyacetone phosphate + NADH => Glycerol 3-phosphate + NAD; catalyst: Glycerol-3-phosphate dehydrogenase [NAD(+)], cytoplasmic (Gpd1)
2. Octanoyl-CoA + Glycerol 3-phosphate => Coenzyme A + LysoPA(8:0/0:0); catalyst: Glycerol-3-phosphate acyltransferase (Gpam)
3. LysoPA(8:0/0:0) + Octanoyl-CoA => Coenzyme A + PA(8:0/8:0); catalyst: 1-Acyl-sn-glycerol-3-phosphate acyltransferase (Agpat2)
4. PA(8:0/8:0) + Water => DG(8:0/8:0/0:0) + Phosphate; catalyst: Phosphatidate phosphatase (Lpin1)
5. DG(8:0/8:0/0:0) + Eicosanoyl-CoA => TG(8:0/8:0/20:0) + Coenzyme A; catalyst: Diacylglycerol O-acyltransferase

Proteins:
Glycerol-3-phosphate dehydrogenase [NAD(+)], cytoplasmic (Gpd1, P13707); Glycerol-3-phosphate dehydrogenase [NAD(+)], cytoplasmic (Gpd1, Q5DTS5); Glycerol-3-phosphate acyltransferase; 1-acyl-sn-glycerol-3-phosphate acyltransferase

Genes in the diagram:
Gpam, Agpat1, Lpin1, Dgat1

Metabolites:
Coenzyme A; DG(8:0/8:0/0:0); Dihydroxyacetone phosphate; Eicosanoyl-CoA; Glycerol 3-phosphate; Hydrogen Ion; LysoPA(8:0/0:0); NAD; NADH; Octanoyl-CoA; PA(8:0/8:0); Phosphate; TG(8:0/8:0/20:0); Water

Pathway: De Novo Triacylglycerol Biosynthesis TG(8:0/8:0/20:0) (PW141243)